formylTHFbiosynthesisI in an organism or community that the file does not name
Subsystem of PlantCoreMetabolism v2.0.0 (cropsinsilico/tissue-specific-FBA-models), a genome-scale metabolic model of an organism or community that the file does not name. It holds 13 reactions.

1. HOMOCYSMETB12-RXN:5-methyltetrahydrofolate--homocysteine S-methyltransferase, EC 2.1.1.13
   5-METHYL-THF + HOMO-CYS → L-Methionine + Tetrahydrofolate  (plastid)

2. FORMATETHFLIG-RXN:Formate--tetrahydrofolate ligase, EC 6.3.4.3
   0.1 aATP [plastid] + Tetrahydrofolate [plastid] + 0.9 ATP [plastid] + Formate [plastid] + 0.4 H+ [plastid] → 10-FORMYL-THF [plastid] + 0.2 aADP [plastid] + 0.7 Pi [cytoplasm] + 0.3 aPi [cytoplasm] + 0.8 ADP [plastid]

3. FORMYLTHFDEFORMYL-RXN:Formyltetrahydrofolate deformylase, EC 3.5.1.10
   H2O + 10-FORMYL-THF → Tetrahydrofolate + H+ + Formate  (plastid)

4. GLYOHMETRANS-RXN:NIL, EC 2.1.2.1
   Tetrahydrofolate + L-Serine ⇌ Glycine + H2O + METHYLENE-THF  (plastid)

5. HOMOCYSMETB12-RXN:5-methyltetrahydrofolate--homocysteine S-methyltransferase, EC 2.1.1.13
   5-METHYL-THF + HOMO-CYS → Tetrahydrofolate + L-Methionine  (cytoplasm)

6. GLYOHMETRANS-RXN:NIL, EC 2.1.2.1
   L-Serine + Tetrahydrofolate ⇌ Glycine + H2O + METHYLENE-THF  (cytoplasm)

7. 1.5.1.20-RXN:Methylenetetrahydrofolate reductase (NADPH)
   NADH + H+ + METHYLENE-THF → 5-METHYL-THF + NAD  (cytoplasm)

8. METHYLENETHFDEHYDROG-NADP-RXN:Methylenetetrahydrofolate dehydrogenase (NADP+), EC 1.5.1.5
   NADP + METHYLENE-THF → 5-10-METHENYL-THF + NADPH  (cytoplasm)

9. METHENYLTHFCYCLOHYDRO-RXN:Methenyltetrahydrofolate cyclohydrolase, EC 3.5.4.9
   5-10-METHENYL-THF + H2O → 10-FORMYL-THF + H+  (cytoplasm)

10. DIHYDROFOLATEREDUCT-RXN:Dihydrofolate reductase, EC 1.5.1.3
   H+ + Dihydrofolate + NADPH → Tetrahydrofolate + NADP  (mitochondrion)

11. GLYOHMETRANS-RXN:NIL, EC 2.1.2.1
   L-Serine + Tetrahydrofolate ⇌ H2O + METHYLENE-THF + Glycine  (mitochondrion)

12. GCVMULTI-RXN:NIL
   Glycine + NAD + Tetrahydrofolate → CARBON-DIOXIDE + METHYLENE-THF + NADH + NH3  (mitochondrion)

13. THYMIDYLATESYN-RXN:Thymidylate synthase, EC 2.1.1.45
   METHYLENE-THF + dUMP → dTMP + Dihydrofolate  (mitochondrion)